One subsystem of E. coli iJR904 (bioasp/meneco-pp), a genome-scale metabolic model of an organism or community that the file does not name: 78 reactions.
The model file names no subsystems; reactions are grouped by the subsystem or pathway that their identifiers have in BiGG, VMH, KEGG or MetaCyc, so a group may be only a fragment of its pathway.

- Silver [cytosol] + H+ [extraorganism] → H+ [cytosol] + Silver [extraorganism]. Silver transport out via proton antiport, no gene assigned.
- 2 arbtn-fe3 + FADH2 → 2 H+ + 2 Fe2+ + FAD + 2 Aerobactin minus Fe3 in the cytosol. Aerobactin reductase, no gene assigned.
- 2 arbtn-fe3 + Reduced FMN → 2 H+ + FMN C17H19N4O9P + 2 Fe2+ + 2 Aerobactin minus Fe3 in the cytosol. Aerobactin reductase, no gene assigned.
- Arsenate + 2 Reduced glutathione → H2O + Oxidized glutathione + Arsenite in the cytosol. Arsenate reductase (EC 1.20.4.1), no gene assigned.
- Calcium [cytosol] + H+ [periplasm] → H+ [cytosol] + Calcium [periplasm]. Calcium (Ca+2) transport out via proton antiport (periplasm), no gene assigned.
- 2 Chloride [periplasm] + H+ [cytosol] → 2 Chloride [cytosol] + H+ [periplasm]. Chloride transport out via proton antiport (2:1) (periplasm), no gene assigned.
- ATP C10H12N5O13P3 [cytosol] + Co2+ [cytosol] + H2O [cytosol] → ADP C10H12N5O10P2 [cytosol] + H+ [cytosol] + Co2+ [periplasm] + Phosphate [cytosol]. Cobalt (Co+2) ABC transporter (periplasm), no gene assigned.
- Co2+ [cytosol] + H+ [periplasm] → H+ [cytosol] + Co2+ [periplasm]. Cobalt (Co+2) transport out via proton antiport (periplasm), no gene assigned.
- 2 Coprogen + Reduced FMN → 2 H+ + FMN C17H19N4O9P + 2 Fe2+ + 2 cpgn-un in the cytosol. Coprogen(Fe(III)) reductase, no gene assigned.
- cpgn-un [cytosol] + H+ [periplasm] → H+ [cytosol] + cpgn-un [periplasm]. Coprogen unloaded secretion, no gene assigned.
- cpgn-un [periplasm] + H+ [periplasm] → H+ [cytosol] + cpgn-un [extraorganism]. Coprogen unloaded secretion (extracellular), no gene assigned.
- ATP C10H12N5O13P3 [cytosol] + Cu+ [cytosol] + H2O [cytosol] → ADP C10H12N5O10P2 [cytosol] + H+ [cytosol] + Cu+ [periplasm] + Phosphate [cytosol]. Copper (Cu +1) ABC transporter (periplasm) (EC 3.6.3.54), no gene assigned.
- Hydrogen cyanide + Thiosulfate → Thiocyanate + Sulfite + H+ in the periplasm. Cyanide sulfurtransferase (periplasmic) (EC 2.8.1.1), no gene assigned.
- Reduced FMN + Isethionic acid + O2 → Sulfite + H+ + FMN C17H19N4O9P + Glycolaldehyde + H2O in the cytosol. FMNH2-dependent monooxygenase (EC 1.14.14.5), no gene assigned.
- Ethanesulfonate + Reduced FMN + O2 → Sulfite + H+ + FMN C17H19N4O9P + H2O + Acetaldehyde in the cytosol. FMNH2-dependent monooxygenase (ethanesulfonate), no gene assigned.
- Butanesulfonate + Reduced FMN + O2 → Sulfite + H+ + FMN C17H19N4O9P + H2O + Butanal C4H8O in the cytosol. FMNH2-dependent monooxygenase (butanesulfonate) (EC 1.14.14.5), no gene assigned.
- ATP C10H12N5O13P3 [cytosol] + Fe2+ [periplasm] + H2O [cytosol] → ADP C10H12N5O10P2 [cytosol] + H+ [cytosol] + Phosphate [cytosol] + Fe2+ [cytosol]. Iron (II) transport via ABC system (periplasm), no gene assigned.
- ATP C10H12N5O13P3 [cytosol] + Fe(III)dicitrate [periplasm] + H2O [cytosol] → ADP C10H12N5O10P2 [cytosol] + H+ [cytosol] + Iron (Fe3+) [cytosol] + 2 Citrate [cytosol] + Phosphate [cytosol]. Iron transport from ferric-dicitrate via ABC system (periplasm), no gene assigned.
- ATP C10H12N5O13P3 [cytosol] + Ferric 2,3-dihydroxybenzoylserine [periplasm] + H2O [cytosol] → ADP C10H12N5O10P2 [cytosol] + H+ [cytosol] + Ferric 2,3-dihydroxybenzoylserine [cytosol] + Phosphate [cytosol]. Ferric 2,3-dihydroxybenzoylserine transport via ABC system (periplasm), no gene assigned.
- Ferric 2,3-dihydroxybenzoylserine → Iron (Fe3+) + 2,3-dihydroxybenzoylserine in the cytosol. Release of Fe(III) from ferric 2,3-dihydroxybenzoylserine, no gene assigned.
- fe3hox-un [periplasm] + H+ [periplasm] → H+ [cytosol] + fe3hox-un [extraorganism]. Fe(III)hydroxamate unloaded secretion (extracellular), no gene assigned.
- Iron (Fe3+) + fe3hox-un → Fe(III)hydroxamate in the extraorganism. Fe(III) hydroxamate Fe-loading reaction (spontaneaous), no gene assigned.
- ATP C10H12N5O13P3 [cytosol] + Fe(III)hydroxamate [periplasm] + H2O [cytosol] → ADP C10H12N5O10P2 [cytosol] + H+ [cytosol] + Fe(III)hydroxamate [cytosol] + Phosphate [cytosol]. Ferric-dicitrate transport via ABC system (periplasm), no gene assigned.
- FADH2 + 2 Fe(III)hydroxamate → 2 H+ + 2 fe3hox-un + 2 Fe2+ + FAD in the cytosol. Fe(III)hydroxamate reductase, no gene assigned.
- 2 Fe(III)hydroxamate + Reduced FMN → 2 H+ + FMN C17H19N4O9P + 2 fe3hox-un + 2 Fe2+ in the cytosol. Fe(III)hydroxamate reductase, no gene assigned.
- 2 Fe(III)hydroxamate + Reduced riboflavin → 2 H+ + 2 fe3hox-un + Riboflavin C17H20N4O6 + 2 Fe2+ in the cytosol. Fe(III)hydroxamate reductase, no gene assigned.
- ATP C10H12N5O13P3 [cytosol] + Ferrichrome [periplasm] + H2O [cytosol] → ADP C10H12N5O10P2 [cytosol] + H+ [cytosol] + Phosphate [cytosol] + Ferrichrome [cytosol]. Ferrichrome transport via ABC system (periplasm) (EC 3.6.3.34), no gene assigned.
- FADH2 + 2 Ferrichrome → 2 H+ + 2 fecrm-un + 2 Fe2+ + FAD in the cytosol. Ferrichrome reductase, no gene assigned.
- fecrm-un [cytosol] + H+ [periplasm] → fecrm-un [periplasm] + H+ [cytosol]. Ferrichrome (minus Fe) secretion (to periplasm), no gene assigned.
- fecrm-un [periplasm] + H+ [periplasm] → H+ [cytosol] + fecrm-un [extraorganism]. Ferrichrome (minus Fe) secretion (to extracellular), no gene assigned.
- Iron (Fe3+) + fecrm-un → Ferrichrome in the extraorganism. Ferrichrome Fe(III)-loading reaction (spontaneous), no gene assigned.
- 2 Ferrichrome + Reduced FMN → 2 H+ + FMN C17H19N4O9P + 2 fecrm-un + 2 Fe2+ in the cytosol. Ferrichrome reductase, no gene assigned.
- 2 Ferrichrome + Reduced riboflavin → 2 H+ + 2 fecrm-un + Riboflavin C17H20N4O6 + 2 Fe2+ in the cytosol. Ferrichrome reductase, no gene assigned.
- ATP C10H12N5O13P3 [cytosol] + Fe-enterobactin [periplasm] + H2O [cytosol] → ADP C10H12N5O10P2 [cytosol] + H+ [cytosol] + Phosphate [cytosol] + Fe-enterobactin [cytosol]. Fe-enterobactin transport via ABC system (periplasm) (EC 3.6.3.34), no gene assigned.
- Fe-enterobactin + 3 H2O → 3 H+ + Iron (Fe3+) + 3 2,3-dihydroxybenzoylserine in the cytosol. Enterochelin Esterase (Fe containing), no gene assigned.
- FADH2 + 2 Fe-enterobactin → 2 H+ + 2 Enterochelin + 2 Fe2+ + FAD in the cytosol. Fe-enterobactin reduction (Fe(III)-unloading), no gene assigned.
- Enterochelin + 3 H2O → 3 H+ + 3 2,3-dihydroxybenzoylserine in the cytosol. Enterochelin Esterase (EC 3.1.1), no gene assigned.
- 2 Fe-enterobactin + Reduced FMN → 2 H+ + FMN C17H19N4O9P + 2 Enterochelin + 2 Fe2+ in the cytosol. Fe-enterobactin reduction (Fe(III)-unloading), no gene assigned.
- 2 Fe-enterobactin + Reduced riboflavin → 2 H+ + 2 Enterochelin + Riboflavin C17H20N4O6 + 2 Fe2+ in the cytosol. Fe-enterobactin reduction (Fe(III)-unloading), no gene assigned.
- Enterochelin + Iron (Fe3+) → Fe-enterobactin in the extraorganism. Enterobactin Fe(III) binding (spontaneous), no gene assigned.
- ATP C10H12N5O13P3 [cytosol] + Generic ferrioxamine-Fe-III [periplasm] + H2O [cytosol] → ADP C10H12N5O10P2 [cytosol] + H+ [cytosol] + Phosphate [cytosol] + Generic ferrioxamine-Fe-III [cytosol]. Ferroxamine transport via ABC system (periplasm), no gene assigned.
- FADH2 + 2 Generic ferrioxamine-Fe-III → 2 H+ + 2 feoxam-un + 2 Fe2+ + FAD in the cytosol. Ferroxamine reductase, no gene assigned.
- feoxam-un [cytosol] + H+ [periplasm] → feoxam-un [periplasm] + H+ [cytosol]. Ferroxamine (minus Fe3) secretion (to periplasm), no gene assigned.
- feoxam-un [periplasm] + H+ [periplasm] → H+ [cytosol] + feoxam-un [extraorganism]. Ferroxamine (minus Fe3) secretion (to extracellular), no gene assigned.
- Iron (Fe3+) + feoxam-un → Generic ferrioxamine-Fe-III in the extraorganism. Ferroxamine Fe3-loading reaction (spontaneous), no gene assigned.
- 2 Generic ferrioxamine-Fe-III + Reduced FMN → 2 H+ + FMN C17H19N4O9P + 2 feoxam-un + 2 Fe2+ in the cytosol. Ferroxamine reductase, no gene assigned.
- 2 Generic ferrioxamine-Fe-III + Reduced riboflavin → 2 H+ + 2 feoxam-un + Riboflavin C17H20N4O6 + 2 Fe2+ in the cytosol. Ferroxamine reductase, no gene assigned.
- 4 Fe2+ + 4 H+ + O2 → 2 H2O + 4 Iron (Fe3+) in the periplasm. Ferroxidase (EC 1.16.3.1), no gene assigned.
- ATP C10H12N5O13P3 [cytosol] + Iron (Fe3+) [periplasm] + H2O [cytosol] → ADP C10H12N5O10P2 [cytosol] + H+ [cytosol] + Iron (Fe3+) [cytosol] + Phosphate [cytosol]. Iron (III) transport via ABC system (periplasm to cytoplasm) (EC 3.6.3.30), no gene assigned.
- Hydrogen sulfide + 2 O2 → 2 H+ + Sulfate in the cytosol. Hydrogen sulfide oxidation, no gene assigned.
- ATP C10H12N5O13P3 [cytosol] + H2O [cytosol] + Mercury charged 2 Hg [cytosol] → ADP C10H12N5O10P2 [cytosol] + H+ [cytosol] + Phosphate [cytosol] + Mercury charged 2 Hg [periplasm]. Mercury (Hg+2) ABC transporter (periplasm), no gene assigned.
- 2 H+ [cytosol] + Magnesium [periplasm] ⇌ Magnesium [cytosol] + 2 H+ [periplasm]. Magnesium (Mg+2) transport in/out via proton antiport (periplasm), no gene assigned.
- Magnesium [periplasm] → Magnesium [cytosol]. Magnesium (+2) transport in via diffusion, no gene assigned.
- ATP C10H12N5O13P3 [cytosol] + H2O [cytosol] + Magnesium [periplasm] → ADP C10H12N5O10P2 [cytosol] + H+ [cytosol] + Phosphate [cytosol] + Magnesium [cytosol]. Magnesium (Mg+2) ABC transporter (ubtake, periplasm) (EC 3.6.3.2), no gene assigned.
- H+ [periplasm] + Manganese [cytosol] → H+ [cytosol] + Manganese [periplasm]. Manganese (Mn+2) transport out via proton antiport (periplasm), no gene assigned.
- ATP C10H12N5O13P3 [cytosol] + H2O [cytosol] + Molybdate [periplasm] → ADP C10H12N5O10P2 [cytosol] + Molybdate [cytosol] + H+ [cytosol] + Phosphate [cytosol]. Molybdate transport via ABC system (periplasm) (EC 3.6.3.29), no gene assigned.
- Nitrous oxide [periplasm] ⇌ Nitrous oxide [cytosol]. Nitrious oxide transport (diffusion), no gene assigned.
- 3 H+ [periplasm] + 2 Sodium [cytosol] → 3 H+ [cytosol] + 2 Sodium [periplasm]. Sodium proton antiporter (H:NA is 1.5) (periplasm), no gene assigned.
- 2 H+ [periplasm] + Sodium [cytosol] → 2 H+ [cytosol] + Sodium [periplasm]. Sodium proton antiporter (H:NA is 2) (periplasm), no gene assigned.
- H+ [periplasm] + Sodium [cytosol] → H+ [cytosol] + Sodium [periplasm]. Sodium transport out via proton antiport (cytoplasm to periplasm), no gene assigned.
- Ammonium [periplasm] ⇌ Ammonium [cytosol]. Ammonia reversible transport (periplasm), no gene assigned.
- Nitric oxide [periplasm] ⇌ Nitric oxide [cytosol]. NO transport (diffusion), no gene assigned.
- O2 [periplasm] ⇌ O2 [cytosol]. O2 transport via diffusion (periplasm), no gene assigned.
- H+ [periplasm] + Phosphate [periplasm] ⇌ H+ [cytosol] + Phosphate [cytosol]. Phosphate reversible transport via symport (periplasm), no gene assigned.
- Sulfur dioxide [periplasm] ⇌ Sulfur dioxide [cytosol]. SO2 transport via diffusion (periplasm), no gene assigned.
- ATP C10H12N5O13P3 [cytosol] + H2O [cytosol] + Thiosulfate [periplasm] → ADP C10H12N5O10P2 [cytosol] + H+ [cytosol] + Phosphate [cytosol] + Thiosulfate [cytosol]. Thiosulfate transport via ABC system (periplasm) (EC 3.6.3.25), no gene assigned.
- ATP C10H12N5O13P3 [cytosol] + H2O [cytosol] + Tungstate [periplasm] → ADP C10H12N5O10P2 [cytosol] + H+ [cytosol] + Tungstate [cytosol] + Phosphate [cytosol]. Tungstate transport via ABC system (periplasm) (EC 3.6.3.55), no gene assigned.
- ATP C10H12N5O13P3 [cytosol] + Cadmium [cytosol] + H2O [cytosol] → ADP C10H12N5O10P2 [cytosol] + H+ [cytosol] + Cadmium [periplasm] + Phosphate [cytosol]. Cadmium (Cd+2) ABC transporter (periplasm) (EC 3.6.3.3, 3.6.3.46), no gene assigned.
- Cadmium [periplasm] → Cadmium [cytosol]. Cadmium (+2) transport in via permease (no H+), no gene assigned.
- Cadmium [cytosol] + H+ [periplasm] → H+ [cytosol] + Cadmium [periplasm]. Cadmium (Cd+2) transport out via proton antiport (periplasm), no gene assigned.
- H+ [periplasm] + Potassium [periplasm] → H+ [cytosol] + Potassium [cytosol]. Potassium transport in via proton symport (periplasm), no gene assigned.
- H+ [periplasm] + Potassium [cytosol] → H+ [cytosol] + Potassium [periplasm]. Potassium transport out via proton antiport (periplasm), no gene assigned.
- ATP C10H12N5O13P3 [cytosol] + H2O [cytosol] + Nickel [cytosol] → ADP C10H12N5O10P2 [cytosol] + H+ [cytosol] + Phosphate [cytosol] + Nickel [periplasm]. Nickle (Ni+2) ABC transporter (periplasm) (EC 3.6.3.24), no gene assigned.
- Nickel [periplasm] → Nickel [cytosol]. Nickel (+2) transport in via permease (no H+), no gene assigned.
- H+ [periplasm] + Nitrite [periplasm] ⇌ Nitrite [cytosol] + H+ [cytosol]. Nitrite transport in via proton symport, reversible (periplasm), no gene assigned.
- Nitrite [cytosol] + Nitrate [periplasm] → Nitrate [cytosol] + Nitrite [periplasm]. Nitrate transport in via nitrite antiport (periplasm), no gene assigned.
- H+ [periplasm] + Zinc [cytosol] → H+ [cytosol] + Zinc [periplasm]. Zinc (Zn+2) transport out via proton antiport (periplasm), no gene assigned.
- ATP C10H12N5O13P3 [cytosol] + H2O [cytosol] + Zinc [periplasm] → Zinc [cytosol] + ADP C10H12N5O10P2 [cytosol] + H+ [cytosol] + Phosphate [cytosol]. Zinc (Zn+2) transport via ABC system (periplasm) (EC 3.6.3.5), no gene assigned.

Subsystem: Inorganic Ion Transport and Metabolism